One subsystem of EMBL GEMs Alkaliphilus transvaalensis ATCC 700919, a genome-scale metabolic model of Alkaliphilus transvaalensis ATCC 700919: 6 reactions and 9 genes.
The model file names no subsystems; reactions are grouped by the subsystem or pathway that their identifiers have in BiGG, VMH, KEGG or MetaCyc, so a group may be only a fragment of its pathway.

1. Phosphoglycerate dehydrogenase, EC 1.1.1.95
   3-Phospho-D-glycerate + Nicotinamide adenine dinucleotide -> 3-Phosphohydroxypyruvate + H+ + Nicotinamide adenine dinucleotide - reduced  (cytosol)
   Genes: WP_026477903.1

2. Phosphoserine transaminase, EC 2.6.1.52
   3-Phosphohydroxypyruvate + L-Glutamate -> 2-Oxoglutarate + O-Phospho-L-serine  (cytosol)
   Genes: WP_026477904.1

3. Phosphoserine phosphatase (L-serine), EC 3.1.3.3
   H2O + O-Phospho-L-serine -> Phosphate + L-Serine  (cytosol)
   Genes: WP_026477934.1 or WP_026478036.1

4. Glycine hydroxymethyltransferase, reversible, EC 2.1.2.1
   L-Serine + 5,6,7,8-Tetrahydrofolate <-> Glycine + H2O + 5,10-Methylenetetrahydrofolate  (cytosol)
   Genes: WP_026475781.1

5. Glycine C-acetyltransferase, EC 2.3.1.37
   Acetyl-CoA + Glycine <-> L-2-Amino-3-oxobutanoate + Coenzyme A  (cytosol)
   Genes: WP_026477731.1

6. L-serine deaminase, EC 4.3.1.19
   L-Serine -> Ammonium + Pyruvate  (cytosol)
   Genes: WP_026476823.1 or (WP_026475722.1 and WP_026475723.1)

Genes: WP_026475781.1, WP_026477731.1, WP_026477903.1, WP_026477904.1, WP_026477934.1, WP_026478036.1, WP_026476823.1, WP_026475722.1, WP_026475723.1

Subsystem: Glycine and Serine Metabolism